Glycerophospholipid metabolism in Achromobacter xylosoxidans (part 1 of 2)
Subsystem of Achromobacter xylosoxidans GCA_036527295.1 (cristalzucsd/Achromobacter_xylosoxidans), a genome-scale metabolic model of Achromobacter xylosoxidans. It holds 153 reactions and 31 genes.
The model file names no subsystems; reactions are grouped by the subsystem or pathway that their identifiers have in BiGG, VMH, KEGG or MetaCyc, so a group may be only a fragment of its pathway.

1. Glycerophosphodiester phosphodiesterase (Glycerophosphocholine), EC 3.1.4.46, 3.1.4.2
   Sn-Glycero-3-phosphocholine + H2O -> H+ + Glycerol 3-phosphate + Choline  (cytoplasm)
   Genes: G_MEE9939624__46__1 [MEE9939624.1]

2. Phosphatidylglycerol synthase (n-C18:0), EC 2.7.8.5
   Glycerol 3-phosphate + CDP-1,2-dioctadecanoylglycerol -> H+ + CMP + Phosphatidylglycerophosphate (dioctadecanoyl, n-C18:0)  (cytoplasm)
   Genes: G_MEE9941371__46__1 [MEE9941371.1]

3. Phosphatidylglycerol phosphate phosphatase (n-C18:0), EC 3.1.3.27
   H2O + Phosphatidylglycerophosphate (dioctadecanoyl, n-C18:0) -> Phosphate + Phosphatidylglycerol (dioctadecanoyl, n-C18:0)  (cytoplasm)
   Genes: G_MEE9942013__46__1 [MEE9942013.1]

4. Glycerol-3-phosphate acyltransferase (C14:1), EC 2.3.1.15
   Glycerol 3-phosphate + Cis-tetradec-7-enoyl-[acyl-carrier protein] (n-C14:1) -> 1-tetradec-7-enoyl-sn-glycerol 3-phosphate + Acyl carrier protein  (cytoplasm)
   Genes: G_MEE9938464__46__1 [MEE9938464.1]

5. 1-tetradec-7-enoyl-sn-glycerol 3-phosphate O-acyltransferase (n-C14:1), EC 2.3.1.51
   Cis-tetradec-7-enoyl-[acyl-carrier protein] (n-C14:1) + 1-tetradec-7-enoyl-sn-glycerol 3-phosphate -> 1,2-ditetradec-7-enoyl-sn-glycerol 3-phosphate + Acyl carrier protein  (cytoplasm)
   Genes: G_MEE9937746__46__1 [MEE9937746.1] or G_MEE9938037__46__1 [MEE9938037.1]

6. CDP-diacylglycerol synthetase (n-C14:1), EC 2.7.7.41
   H+ + 1,2-ditetradec-7-enoyl-sn-glycerol 3-phosphate + CTP -> CDP-1,2-ditetradec-7-enoylglycerol + Diphosphate  (cytoplasm)
   Genes: G_MEE9939479__46__1 [MEE9939479.1]

7. Phosphatidylglycerol synthase (n-C14:1)
   Glycerol 3-phosphate + CDP-1,2-ditetradec-7-enoylglycerol -> Phosphatidylglycerophosphate (ditetradec-7-enoyl, n-C14:1) + H+ + CMP  (cytoplasm)
   Genes: G_MEE9942635__46__1 [MEE9942635.1]

8. Phosphatidylglycerol phosphate phosphatase (n-C14:1)
   Phosphatidylglycerophosphate (ditetradec-7-enoyl, n-C14:1) + H2O -> Phosphate + Phosphatidylglycerol (ditetradec-7-enoyl, n-C14:1)  (cytoplasm)
   Genes: G_MEE9942013__46__1 [MEE9942013.1]

9. Phosphatidylserine syntase (n-C14:1)
   L-Serine + CDP-1,2-ditetradec-7-enoylglycerol -> H+ + CMP + Phosphatidylserine (ditetradec-7-enoyl, n-C14:1)  (cytoplasm)
   Genes: G_MEE9938294__46__1 [MEE9938294.1]

10. Phosphatidylserine decarboxylase (n-C14:1)
   H+ + Phosphatidylserine (ditetradec-7-enoyl, n-C14:1) -> Phosphatidylethanolamine (ditetradec-7-enoyl, n-C14:1) + CO2  (cytoplasm)
   Genes: G_MEE9939753__46__1 [MEE9939753.1]

11. Glycerol-3-phosphate acyltransferase (C18:1), EC 2.3.1.15
   Glycerol 3-phosphate + Cis-octadec-11-enoyl-[acyl-carrier protein] (n-C18:1) -> 1-octadec-11-enoyl-sn-glycerol 3-phosphate + Acyl carrier protein  (cytoplasm)
   Genes: G_MEE9938464__46__1 [MEE9938464.1]

12. 1-octadec-7-enoyl-sn-glycerol 3-phosphate O-acyltransferase (n-C18:1), EC 2.3.1.51
   1-octadec-11-enoyl-sn-glycerol 3-phosphate + Cis-octadec-11-enoyl-[acyl-carrier protein] (n-C18:1) -> 1,2-dioctadec-11-enoyl-sn-glycerol 3-phosphate + Acyl carrier protein  (cytoplasm)
   Genes: G_MEE9937746__46__1 [MEE9937746.1] or G_MEE9938037__46__1 [MEE9938037.1]

13. CDP-diacylglycerol synthetase (n-C18:1), EC 2.7.7.41
   H+ + 1,2-dioctadec-11-enoyl-sn-glycerol 3-phosphate + CTP -> Diphosphate + CDP-1,2-dioctadec-11-enoylglycerol  (cytoplasm)
   Genes: G_MEE9939479__46__1 [MEE9939479.1]

14. Phosphatidylglycerol synthase (n-C18:1), EC 2.7.8.5
   Glycerol 3-phosphate + CDP-1,2-dioctadec-11-enoylglycerol -> H+ + CMP + Phosphatidylglycerophosphate (dioctadec-11-enoyl, n-C18:1)  (cytoplasm)
   Genes: G_MEE9941371__46__1 [MEE9941371.1]

15. Phosphatidylglycerol phosphate phosphatase (n-C18:1), EC 3.1.3.27
   H2O + Phosphatidylglycerophosphate (dioctadec-11-enoyl, n-C18:1) -> Phosphate + Phosphatidylglycerol (dioctadec-11-enoyl, n-C18:1)  (cytoplasm)
   Genes: G_MEE9942013__46__1 [MEE9942013.1]

16. Cyclopropane fatty acid synthase (Phosphatidylglycerol, n-C18:0), EC 2.1.1.79
   2 S-Adenosyl-L-methionine + Phosphatidylglycerol (dioctadec-11-enoyl, n-C18:1) -> 2 H+ + 2 S-Adenosyl-L-homocysteine + Cyclopropane phosphatidylglycerol (dioctadec-11,12-cyclo-anoyl, n-C18:0 cyclo)  (cytoplasm)
   Genes: G_MEE9940497__46__1 [MEE9940497.1] or G_MEE9941417__46__1 [MEE9941417.1] or G_MEE9941984__46__1 [MEE9941984.1]

17. Phosphatidylserine syntase (n-C18:1), EC 2.7.8.8
   L-Serine + CDP-1,2-dioctadec-11-enoylglycerol -> H+ + Phosphatidylserine (dioctadec-11-enoyl, n-C18:1) + CMP  (cytoplasm)
   Genes: G_MEE9938294__46__1 [MEE9938294.1]

18. Phosphatidylserine decarboxylase (n-C18:1), EC 4.1.1.65
   H+ + Phosphatidylserine (dioctadec-11-enoyl, n-C18:1) -> Phosphatidylethanolamine (dioctadec-11-enoyl, n-C18:1) + CO2  (cytoplasm)
   Genes: G_MEE9939753__46__1 [MEE9939753.1]

19. Cyclopropane fatty acid synthase (Phosphatidylethanolamine, n-C18:0), EC 2.1.1.79
   2 S-Adenosyl-L-methionine + Phosphatidylethanolamine (dioctadec-11-enoyl, n-C18:1) -> 2 H+ + 2 S-Adenosyl-L-homocysteine + Cyclopropane phosphatidylethanolamine (dioctadec-11,12-cyclo-anoyl, n-C18:0 cyclo)  (cytoplasm)
   Genes: G_MEE9940497__46__1 [MEE9940497.1] or G_MEE9941417__46__1 [MEE9941417.1] or G_MEE9941984__46__1 [MEE9941984.1]

20. Glycerol-3-phosphate acyltransferase (C14:0), EC 2.3.1.15
   Glycerol 3-phosphate + Myristoyl-ACP (n-C14:0ACP) -> 1-tetradecanoyl-sn-glycerol 3-phosphate + Acyl carrier protein  (cytoplasm)
   Genes: G_MEE9938460__46__1 [MEE9938460.1]

21. 1-tetradecanoyl-sn-glycerol 3-phosphate O-acyltransferase (n-C14:0), EC 2.3.1.51
   1-tetradecanoyl-sn-glycerol 3-phosphate + Myristoyl-ACP (n-C14:0ACP) -> 1,2-ditetradecanoyl-sn-glycerol 3-phosphate + Acyl carrier protein  (cytoplasm)
   Genes: G_MEE9937746__46__1 [MEE9937746.1] or G_MEE9938037__46__1 [MEE9938037.1]

22. CDP-diacylglycerol synthetase (n-C14:0), EC 2.7.7.41
   H+ + CTP + 1,2-ditetradecanoyl-sn-glycerol 3-phosphate -> CDP-1,2-ditetradecanoylglycerol + Diphosphate  (cytoplasm)
   Genes: G_MEE9939479__46__1 [MEE9939479.1]

23. Phosphatidylglycerol synthase (n-C14:0)
   Glycerol 3-phosphate + CDP-1,2-ditetradecanoylglycerol -> H+ + Phosphatidylglycerophosphate (ditetradecanoyl, n-C14:0) + CMP  (cytoplasm)
   Genes: G_MEE9941371__46__1 [MEE9941371.1]

24. Phosphatidylglycerol phosphate phosphatase (n-C14:0)
   Phosphatidylglycerophosphate (ditetradecanoyl, n-C14:0) + H2O -> Phosphate + Phosphatidylglycerol (ditetradecanoyl, n-C14:0)  (cytoplasm)
   Genes: G_MEE9942013__46__1 [MEE9942013.1]

25. Glycerol-3-phosphate acyltransferase (C16:0), EC 2.3.1.15
   Glycerol 3-phosphate + Palmitoyl-ACP (n-C16:0ACP) -> 1-hexadecanoyl-sn-glycerol 3-phosphate + Acyl carrier protein  (cytoplasm)
   Genes: G_MEE9938464__46__1 [MEE9938464.1]

26. 1-hexadecanoyl-sn-glycerol 3-phosphate O-acyltransferase (n-C16:0), EC 2.3.1.51
   1-hexadecanoyl-sn-glycerol 3-phosphate + Palmitoyl-ACP (n-C16:0ACP) -> 1,2-dihexadecanoyl-sn-glycerol 3-phosphate + Acyl carrier protein  (cytoplasm)
   Genes: G_MEE9937746__46__1 [MEE9937746.1] or G_MEE9938037__46__1 [MEE9938037.1]

27. CDP-diacylglycerol synthetase (n-C16:0), EC 2.7.7.41
   1,2-dihexadecanoyl-sn-glycerol 3-phosphate + H+ + CTP -> Diphosphate + CDP-1,2-dihexadecanoylglycerol  (cytoplasm)
   Genes: G_MEE9939479__46__1 [MEE9939479.1]

28. Phosphatidylglycerol synthase (n-C16:0), EC 2.7.8.5
   Glycerol 3-phosphate + CDP-1,2-dihexadecanoylglycerol -> H+ + Phosphatidylglycerophosphate (dihexadecanoyl, n-C16:0) + CMP  (cytoplasm)
   Genes: G_MEE9941371__46__1 [MEE9941371.1]

29. Phosphatidylglycerol phosphate phosphatase (n-C16:0), EC 3.1.3.27
   Phosphatidylglycerophosphate (dihexadecanoyl, n-C16:0) + H2O -> Phosphate + Phosphatidylglycerol (dihexadecanoyl, n-C16:0)  (cytoplasm)
   Genes: G_MEE9942013__46__1 [MEE9942013.1]

30. Phosphatidylserine syntase (n-C16:0), EC 2.7.8.8
   L-Serine + CDP-1,2-dihexadecanoylglycerol -> H+ + Phosphatidylserine (dihexadecanoyl, n-C16:0) + CMP  (cytoplasm)
   Genes: G_MEE9938294__46__1 [MEE9938294.1]

31. Phosphatidylserine decarboxylase (n-C16:0), EC 4.1.1.65
   H+ + Phosphatidylserine (dihexadecanoyl, n-C16:0) -> Phosphatidylethanolamine (dihexadecanoyl, n-C16:0) + CO2  (cytoplasm)
   Genes: G_MEE9939753__46__1 [MEE9939753.1]

32. Glycerol-3-phosphate acyltransferase (C16:1), EC 2.3.1.15
   Glycerol 3-phosphate + Cis-hexadec-9-enoyl-[acyl-carrier protein] (n-C16:1) -> 1-hexadec-9-enoyl-sn-glycerol 3-phosphate + Acyl carrier protein  (cytoplasm)
   Genes: G_MEE9938464__46__1 [MEE9938464.1]

33. 1-hexadec-7-enoyl-sn-glycerol 3-phosphate O-acyltransferase (n-C16:1), EC 2.3.1.51
   Cis-hexadec-9-enoyl-[acyl-carrier protein] (n-C16:1) + 1-hexadec-9-enoyl-sn-glycerol 3-phosphate -> 1,2-dihexadec-9-enoyl-sn-glycerol 3-phosphate + Acyl carrier protein  (cytoplasm)
   Genes: G_MEE9937746__46__1 [MEE9937746.1] or G_MEE9938037__46__1 [MEE9938037.1]

34. CDP-diacylglycerol synthetase (n-C16:1), EC 2.7.7.41
   H+ + CTP + 1,2-dihexadec-9-enoyl-sn-glycerol 3-phosphate -> CDP-1,2-dihexadec-9-enoylglycerol + Diphosphate  (cytoplasm)
   Genes: G_MEE9939479__46__1 [MEE9939479.1]

35. Phosphatidylserine syntase (n-C16:1), EC 2.7.8.8
   CDP-1,2-dihexadec-9-enoylglycerol + L-Serine -> H+ + Phosphatidylserine (dihexadec-9-enoyl, n-C16:1) + CMP  (cytoplasm)
   Genes: G_MEE9938294__46__1 [MEE9938294.1]

36. Phosphatidylserine decarboxylase (n-C16:1), EC 4.1.1.65
   H+ + Phosphatidylserine (dihexadec-9-enoyl, n-C16:1) -> Phosphatidylethanolamine (dihexadec-9enoyl, n-C16:1) + CO2  (cytoplasm)
   Genes: G_MEE9939753__46__1 [MEE9939753.1]

37. Cyclopropane fatty acid synthase (Phosphatidylethanolamine, n-C16:0), EC 2.1.1.79
   2 S-Adenosyl-L-methionine + Phosphatidylethanolamine (dihexadec-9enoyl, n-C16:1) -> 2 H+ + Cyclopropane phosphatidylethanolamine (dihexadec-9,10-cyclo-anoyl, n-C16:0 cyclo) + 2 S-Adenosyl-L-homocysteine  (cytoplasm)
   Genes: G_MEE9940497__46__1 [MEE9940497.1] or G_MEE9941417__46__1 [MEE9941417.1] or G_MEE9941984__46__1 [MEE9941984.1]

38. Phosphatidylglycerol synthase (n-C16:1), EC 2.7.8.5
   CDP-1,2-dihexadec-9-enoylglycerol + Glycerol 3-phosphate -> H+ + Phosphatidylglycerophosphate (dihexadec-9-enoyl, n-C16:1) + CMP  (cytoplasm)
   Genes: G_MEE9941371__46__1 [MEE9941371.1]

39. Phosphatidylglycerol phosphate phosphatase (n-C16:1), EC 3.1.3.27
   Phosphatidylglycerophosphate (dihexadec-9-enoyl, n-C16:1) + H2O -> Phosphatidylglycerol (dihexadec-9-enoyl, n-C16:1) + Phosphate  (cytoplasm)
   Genes: G_MEE9942013__46__1 [MEE9942013.1]

40. Cyclopropane fatty acid synthase (Phosphatidylglycerol, n-C16:0), EC 2.1.1.79
   Phosphatidylglycerol (dihexadec-9-enoyl, n-C16:1) + 2 S-Adenosyl-L-methionine -> 2 H+ + 2 S-Adenosyl-L-homocysteine + Cyclopropane phosphatidylglycerol (dihexadec-9,10-cyclo-anoyl, n-C16:0 cyclo)  (cytoplasm)
   Genes: G_MEE9940497__46__1 [MEE9940497.1] or G_MEE9941417__46__1 [MEE9941417.1] or G_MEE9941984__46__1 [MEE9941984.1]

41. Glycerol-3-phosphate acyltransferase (C12:0), EC 2.3.1.15
   Glycerol 3-phosphate + Dodecanoyl-ACP (n-C12:0ACP) -> 1-dodecanoyl-sn-glycerol 3-phosphate + Acyl carrier protein  (cytoplasm)
   Genes: G_MEE9938464__46__1 [MEE9938464.1]

42. 1-tetradecanoyl-sn-glycerol 3-phosphate O-acyltransferase (n-C12:0), EC 2.3.1.51
   Dodecanoyl-ACP (n-C12:0ACP) + 1-dodecanoyl-sn-glycerol 3-phosphate -> 1,2-didodecanoyl-sn-glycerol 3-phosphate + Acyl carrier protein  (cytoplasm)
   Genes: G_MEE9937746__46__1 [MEE9937746.1] or G_MEE9938037__46__1 [MEE9938037.1]

43. CDP-diacylglycerol synthetase (n-C12:0), EC 2.7.7.41
   H+ + CTP + 1,2-didodecanoyl-sn-glycerol 3-phosphate -> CDP-1,2-didodecanoylglycerol + Diphosphate  (cytoplasm)
   Genes: G_MEE9939479__46__1 [MEE9939479.1]

44. Phosphatidylglycerol synthase (n-C12:0), EC 2.7.8.5
   CDP-1,2-didodecanoylglycerol + Glycerol 3-phosphate -> H+ + CMP + Phosphatidylglycerophosphate (didodecanoyl, n-C12:0)  (cytoplasm)
   Genes: G_MEE9941371__46__1 [MEE9941371.1]

45. Phosphatidylglycerol phosphate phosphatase (n-C14:0), EC 3.1.3.27
   H2O + Phosphatidylglycerophosphate (didodecanoyl, n-C12:0) -> Phosphate + Phosphatidylglycerol (didodecanoyl, n-C12:0)  (cytoplasm)
   Genes: G_MEE9942013__46__1 [MEE9942013.1]

46. Phosphatidylserine syntase (n-C12:0), EC 2.7.8.8
   CDP-1,2-didodecanoylglycerol + L-Serine -> H+ + Phosphatidylserine (didodecanoyl, n-C12:0) + CMP  (cytoplasm)
   Genes: G_MEE9938294__46__1 [MEE9938294.1]

47. Phosphatidylserine decarboxylase (n-C12:0), EC 4.1.1.65
   H+ + Phosphatidylserine (didodecanoyl, n-C12:0) -> Phosphatidylethanolamine (didodecanoyl, n-C12:0) + CO2  (cytoplasm)
   Genes: G_MEE9939753__46__1 [MEE9939753.1]

48. Acyl-phosphate:glycerol-3-phosphate acyltransferase (C12:0)
   Glycerol 3-phosphate + Dodecanoly-phosphate (n-C12:0) -> H+ + Phosphate + 1-dodecanoyl-sn-glycerol 3-phosphate  (cytoplasm)
   Genes: G_MEE9939609__46__1 [MEE9939609.1]

49. Acyl-phosphate:glycerol-3-phosphate acyltransferase (C18:0)
   Glycerol 3-phosphate + Octadecanoyl-phosphate (n-C18:0) -> H+ + Phosphate + 1-octadecanoyl-sn-glycerol 3-phosphate  (cytoplasm)
   Genes: G_MEE9939609__46__1 [MEE9939609.1]

50. 1-octadecanoyl-sn-glycerol 3-phosphate O-acyltransferase (n-C18:0), EC 2.3.1.51
   Octadecanoyl-ACP (n-C18:0ACP) + 1-octadecanoyl-sn-glycerol 3-phosphate -> 1,2-dioctadecanoyl-sn-glycerol 3-phosphate + Acyl carrier protein  (cytoplasm)
   Genes: G_MEE9937746__46__1 [MEE9937746.1] or G_MEE9938037__46__1 [MEE9938037.1]

51. CDP-diacylglycerol synthetase (n-C18:0), EC 2.7.7.41
   H+ + CTP + 1,2-dioctadecanoyl-sn-glycerol 3-phosphate -> CDP-1,2-dioctadecanoylglycerol + Diphosphate  (cytoplasm)
   Genes: G_MEE9939479__46__1 [MEE9939479.1]

52. Phosphatidylserine syntase (n-C18:0), EC 2.7.8.8
   L-Serine + CDP-1,2-dioctadecanoylglycerol -> H+ + Phosphatidylserine (dioctadecanoyl, n-C18:0) + CMP  (cytoplasm)
   Genes: G_MEE9938294__46__1 [MEE9938294.1]

53. Phosphatidylserine decarboxylase (n-C18:0), EC 4.1.1.65
   H+ + Phosphatidylserine (dioctadecanoyl, n-C18:0) -> Phosphatidylethanolamine (dioctadecanoyl, n-C18:0) + CO2  (cytoplasm)
   Genes: G_MEE9939753__46__1 [MEE9939753.1]

54. Acyl-phosphate:glycerol-3-phosphate acyltransferase (C16:1)
   Glycerol 3-phosphate + Hexadecanoyl-phosphate (n-C16:1) -> H+ + Phosphate + 1-hexadec-9-enoyl-sn-glycerol 3-phosphate  (cytoplasm)
   Genes: G_MEE9939609__46__1 [MEE9939609.1]

55. Acyl-phosphate:glycerol-3-phosphate acyltransferase (C16:0)
   Glycerol 3-phosphate + Hexadecanoyl-phosphate (n-C16:0) -> H+ + 1-hexadecanoyl-sn-glycerol 3-phosphate + Phosphate  (cytoplasm)
   Genes: G_MEE9939609__46__1 [MEE9939609.1]

56. Acyl-phosphate:glycerol-3-phosphate acyltransferase (C18:1)
   Glycerol 3-phosphate + Octadecanoyl-phosphate (n-C18:1) -> 1-octadec-11-enoyl-sn-glycerol 3-phosphate + H+ + Phosphate  (cytoplasm)
   Genes: G_MEE9939609__46__1 [MEE9939609.1]

57. Acyl-phosphate:glycerol-3-phosphate acyltransferase (C14:1)
   Glycerol 3-phosphate + Tetradecanoyl-phosphate (n-C14:1) -> H+ + Phosphate + 1-tetradec-7-enoyl-sn-glycerol 3-phosphate  (cytoplasm)
   Genes: G_MEE9939609__46__1 [MEE9939609.1]

58. Acyl-phosphate:glycerol-3-phosphate acyltransferase (C14:0)
   Glycerol 3-phosphate + Tetradecanoyl-phosphate (n-C14:0) -> H+ + Phosphate + 1-tetradecanoyl-sn-glycerol 3-phosphate  (cytoplasm)
   Genes: G_MEE9939609__46__1 [MEE9939609.1]

59. Glycerol-3-phosphate acyltransferase (C18:0), EC 2.3.1.15
   Glycerol 3-phosphate + Octadecanoyl-ACP (n-C18:0ACP) -> 1-octadecanoyl-sn-glycerol 3-phosphate + Acyl carrier protein  (cytoplasm)
   Genes: G_MEE9939609__46__1 [MEE9939609.1]

60. Glycerophosphodiester phosphodiesterase (Glycerophosphoinositol), EC 3.1.4.44
   H2O + Sn-Glycero-3-phospho-1-inositol -> H+ + Glycerol 3-phosphate + Myo-Inositol  (cytoplasm)
   Genes: G_MEE9939624__46__1 [MEE9939624.1]

61. Glycerophosphodiester phosphodiesterase (Glycerophosphocholine), EC 3.1.4.46, 3.1.4.2
   H2O + Sn-Glycero-3-phosphocholine -> H+ + Choline + Glycerol 3-phosphate  (periplasm)
   Genes: G_MEE9939624__46__1 [MEE9939624.1]

62. Glycerophosphodiester phosphodiesterase (Glycerophosphoserine), EC 3.1.4.46
   H2O + Glycerophosphoserine -> H+ + L-Serine + Glycerol 3-phosphate  (periplasm)
   Genes: G_MEE9939624__46__1 [MEE9939624.1]

63. Glycerophosphodiester phosphodiesterase (Glycerophosphoglycerol), EC 3.1.4.46
   Glycerophosphoglycerol + H2O -> H+ + Glycerol 3-phosphate + Glycerol  (cytoplasm)
   Genes: G_MEE9939624__46__1 [MEE9939624.1]

64. Lysophospholipase L2 (2-acylglycerophosphoethanolamine, n-C18:0), EC 3.1.1.5
   H2O + 2-Acyl-sn-glycero-3-phosphoethanolamine (n-C18:0) -> H+ + Octadecanoate (n-C18:0) + Sn-Glycero-3-phosphoethanolamine  (cytoplasm)
   Genes: G_MEE9937562__46__1 [MEE9937562.1]

65. Glycerophosphodiester phosphodiesterase (Glycerophosphoethanolamine), EC 3.1.4.46, 3.1.4.2
   Sn-Glycero-3-phosphoethanolamine + H2O -> H+ + Glycerol 3-phosphate + Ethanolamine  (cytoplasm)
   Genes: G_MEE9939624__46__1 [MEE9939624.1]

66. 2-acyl-glycerophospho-glycerol acyltransferase (n-C18:0)
   Octadecanoate (n-C18:0) + 2-Acyl-sn-glycero-3-phosphoglycerol (n-C18:0) + ATP -> Diphosphate + Phosphatidylglycerol (dioctadecanoyl, n-C18:0) + AMP  (cytoplasm)
   Genes: G_MEE9937726__46__1 [MEE9937726.1]

67. 2-acyl-glycerophospho-ethanolamine acyltransferase (n-C18:0), EC 2.3.1.40
   Octadecanoate (n-C18:0) + ATP + 2-Acyl-sn-glycero-3-phosphoethanolamine (n-C18:0) -> Diphosphate + Phosphatidylethanolamine (dioctadecanoyl, n-C18:0) + AMP  (cytoplasm)
   Genes: G_MEE9937993__46__1 [MEE9937993.1] or G_MEE9941151__46__1 [MEE9941151.1] or G_MEE9941399__46__1 [MEE9941399.1] or G_MEE9940302__46__1 [MEE9940302.1] or G_MEE9941569__46__1 [MEE9941569.1] or G_MEE9937726__46__1 [MEE9937726.1]

68. Phosphatidylglycerol phosphate phosphatase (periplasm, n-C14:0)
   H2O + Phosphatidylglycerophosphate (ditetradecanoyl, n-C14:0) -> Phosphatidylglycerol (ditetradecanoyl, n-C14:0) + Phosphate  (periplasm)
   Genes: G_MEE9942013__46__1 [MEE9942013.1]

69. Cardiolipin synthase (periplasmic, n-C14:0)
   2 Phosphatidylglycerol (ditetradecanoyl, n-C14:0) <-> Cardiolipin (tetratetradecanoyl, n-C14:0) + Glycerol  (periplasm)
   Genes: G_MEE9941004__46__1 [MEE9941004.1] or G_MEE9942633__46__1 [MEE9942633.1] or G_MEE9941297__46__1 [MEE9941297.1]

70. Cardiolipin synthase (periplasmic, n-C18:1)
   2 Phosphatidylglycerol (dioctadec-11-enoyl, n-C18:1) <-> Glycerol + Cardiolipin (tetraoctadec-11-enoyl, n-C18:1)  (periplasm)
   Genes: G_MEE9941004__46__1 [MEE9941004.1] or G_MEE9941297__46__1 [MEE9941297.1]

71. Cardiolipin synthase (periplasmic, n-C14:1)
   2 Phosphatidylglycerol (ditetradec-7-enoyl, n-C14:1) <-> Cardiolipin (tetratetradec-7-enoyl, n-C14:1) + Glycerol  (periplasm)
   Genes: G_MEE9941004__46__1 [MEE9941004.1] or G_MEE9942633__46__1 [MEE9942633.1] or G_MEE9941297__46__1 [MEE9941297.1]

72. Cardiolipin synthase (periplasmic, n-C16:1)
   2 Phosphatidylglycerol (dihexadec-9-enoyl, n-C16:1) <-> Glycerol + Cardiolipin (tetrahexadec-9-enoyl, n-C16:1)  (periplasm)

73. Cardiolipin hydrolase (periplasm, n-C16:1)
   H2O + Cardiolipin (tetrahexadec-9-enoyl, n-C16:1) -> H+ + 1,2-dihexadec-9-enoyl-sn-glycerol 3-phosphate + Phosphatidylglycerol (dihexadec-9-enoyl, n-C16:1)  (periplasm)

74. Cardiolipin synthase (periplasmic, n-C18:0)
   2 Phosphatidylglycerol (dioctadecanoyl, n-C18:0) <-> Glycerol + Cardiolipin (tetraoctadecanoyl, n-C18:0)  (periplasm)
   Genes: G_MEE9941004__46__1 [MEE9941004.1]

75. Cardiolipin synthase (periplasmic, n-C12:0)
   2 Phosphatidylglycerol (didodecanoyl, n-C12:0) <-> Cardiolipin (tetradodecanoyl, n-C12:0) + Glycerol  (periplasm)
   Genes: G_MEE9941004__46__1 [MEE9941004.1]

76. Cardiolipin synthase (periplasmic, n-C16:0)
   2 Phosphatidylglycerol (dihexadecanoyl, n-C16:0) <-> Glycerol + Cardiolipin (tetrahexadecanoyl, n-C16:0)  (periplasm)
   Genes: G_MEE9941004__46__1 [MEE9941004.1]

77. Phosphatidylglycerol phosphate phosphatase (periplasm, n-C14:1)
   H2O + Phosphatidylglycerophosphate (ditetradec-7-enoyl, n-C14:1) -> Phosphatidylglycerol (ditetradec-7-enoyl, n-C14:1) + Phosphate  (periplasm)
   Genes: G_MEE9942013__46__1 [MEE9942013.1]

78. Phospholipase A2 (phosphatidylglycerol, n-C14:1) (periplasm)
   H2O + Phosphatidylglycerol (ditetradec-7-enoyl, n-C14:1) -> H+ + Tetradecenoate (n-C14:1) + 1-Acyl-sn-glycero-3-phosphoglycerol (n-C14:1)  (periplasm)
   Genes: G_MEE9941345__46__1 [MEE9941345.1]

79. Lysophospholipase L1 (2-acylglycerophosphoglycerol, n-C14:1) (periplasm)
   H2O + 1-Acyl-sn-glycero-3-phosphoglycerol (n-C14:1) -> H+ + Tetradecenoate (n-C14:1) + Glycerophosphoglycerol  (periplasm)
   Genes: G_MEE9939626__46__1 [MEE9939626.1]